Biosynthesis of secondary metabolites - Arthrobacter sp. PAMC 25486 (part 1 of 2)
KEGG pathway arm01110
Organism: Arthrobacter sp. PAMC 25486 (Prokaryotes > Bacteria > Actinomycetota > Arthrobacter)
Projected from a reference pathway through KEGG orthologs, so not all of it need apply to this organism.
Class: Pathway map

[Valine/isoleucine biosynthesis, pyruvate => valine / 2-oxobutanoate => isoleucine (module M00019, complete in this genome)]
1) Pyruvate <=> (S)-2-Acetolactate. (S)-2-Acetolactate + CO2 <=> 2 Pyruvate (R00226, EC 2.2.1.6). Catalysed by acetolactate synthase I/II/III large subunit: ART_1370, ART_2657, ART_3581, ART_3769; acetolactate synthase I/III small subunit: ART_1369.
2) (S)-2-Acetolactate <=> 3-Hydroxy-3-methyl-2-oxobutanoic acid (R05071, EC 1.1.1.86). Catalysed by ketol-acid reductoisomerase: ART_1368.
3) 3-Hydroxy-3-methyl-2-oxobutanoic acid <=> (R)-2,3-Dihydroxy-3-methylbutanoate. (R)-2,3-Dihydroxy-3-methylbutanoate + NADP+ <=> 3-Hydroxy-3-methyl-2-oxobutanoic acid + NADPH + H+ (R04440, EC 1.1.1.86). Catalysed by ketol-acid reductoisomerase: ART_1368.
  Alternative to steps 2-3: (S)-2-Acetolactate => (R)-2,3-Dihydroxy-3-methylbutanoate. (R)-2,3-Dihydroxy-3-methylbutanoate + NADP+ <=> (S)-2-Acetolactate + NADPH + H+ (R04439, EC 1.1.1.86). Catalysed by ketol-acid reductoisomerase: ART_1368.
4) (R)-2,3-Dihydroxy-3-methylbutanoate <=> 3-Methyl-2-oxobutanoic acid. (R)-2,3-Dihydroxy-3-methylbutanoate <=> 3-Methyl-2-oxobutanoic acid + H2O (R04441, EC 4.2.1.9). Catalysed by dihydroxy-acid dehydratase: ART_1371, ART_2397.
5) 3-Methyl-2-oxobutanoic acid <=> L-Valine. L-Valine + 2-Oxoglutarate <=> 3-Methyl-2-oxobutanoic acid + L-Glutamate (R01214, EC 2.6.1.42). Catalysed by branched-chain amino acid aminotransferase: ART_1330.
6) New starting compound: 2-Oxobutanoate <=> (S)-2-Aceto-2-hydroxybutanoate. Pyruvate + 2-Oxobutanoate <=> (S)-2-Aceto-2-hydroxybutanoate + CO2 (R08648, EC 2.2.1.6). Catalysed by acetolactate synthase I/II/III large subunit: ART_1370, ART_2657, ART_3581, ART_3769; acetolactate synthase I/III small subunit: ART_1369.
7) (S)-2-Aceto-2-hydroxybutanoate <=> (R)-3-Hydroxy-3-methyl-2-oxopentanoate (R05069, EC 1.1.1.86). Catalysed by ketol-acid reductoisomerase: ART_1368.
8) (R)-3-Hydroxy-3-methyl-2-oxopentanoate <=> (R)-2,3-Dihydroxy-3-methylpentanoate. (R)-2,3-Dihydroxy-3-methylpentanoate + NADP+ <=> (R)-3-Hydroxy-3-methyl-2-oxopentanoate + NADPH + H+ (R05068, EC 1.1.1.86). Catalysed by ketol-acid reductoisomerase: ART_1368.
9) (R)-2,3-Dihydroxy-3-methylpentanoate <=> (S)-3-Methyl-2-oxopentanoic acid. (R)-2,3-Dihydroxy-3-methylpentanoate <=> (S)-3-Methyl-2-oxopentanoic acid + H2O (R05070, EC 4.2.1.9). Catalysed by dihydroxy-acid dehydratase: ART_1371, ART_2397.
10) (S)-3-Methyl-2-oxopentanoic acid <=> L-Isoleucine. L-Isoleucine + 2-Oxoglutarate <=> (S)-3-Methyl-2-oxopentanoic acid + L-Glutamate (R02199, EC 2.6.1.42). Catalysed by branched-chain amino acid aminotransferase: ART_1330.

[Histidine biosynthesis, PRPP => histidine (module M00026, complete in this genome)]
1) 5-Phospho-alpha-D-ribose 1-diphosphate <=> 1-(5-Phospho-D-ribosyl)-ATP. 1-(5-Phospho-D-ribosyl)-ATP + Diphosphate <=> ATP + 5-Phospho-alpha-D-ribose 1-diphosphate (R01071, EC 2.4.2.17). Catalysed by ATP phosphoribosyltransferase: ART_0289.
2) 1-(5-Phospho-D-ribosyl)-ATP <=> Phosphoribosyl-AMP. 1-(5-Phospho-D-ribosyl)-ATP + H2O <=> Phosphoribosyl-AMP + Diphosphate (R04035, EC 3.6.1.31). Catalysed by phosphoribosyl-ATP pyrophosphohydrolase: ART_0288.
3) Phosphoribosyl-AMP <=> 5-(5-Phospho-D-ribosylaminoformimino)-1-(5-phosphoribosyl)-imidazole-4-carboxamide. Phosphoribosyl-AMP + H2O <=> 5-(5-Phospho-D-ribosylaminoformimino)-1-(5-phosphoribosyl)-imidazole-4-carboxamide (R04037, EC 3.5.4.19). Catalysed by phosphoribosyl-AMP cyclohydrolase: ART_0292.
4) 5-(5-Phospho-D-ribosylaminoformimino)-1-(5-phosphoribosyl)-imidazole-4-carboxamide <=> N-(5'-Phospho-D-1'-ribulosylformimino)-5-amino-1-(5''-phospho-D-ribosyl)-4-imidazolecarboxamide (R04640, EC 5.3.1.16). Catalysed by phosphoribosyl isomerase A: ART_4310.
5) N-(5'-Phospho-D-1'-ribulosylformimino)-5-amino-1-(5''-phospho-D-ribosyl)-4-imidazolecarboxamide <=> D-erythro-1-(Imidazol-4-yl)glycerol 3-phosphate. N-(5'-Phospho-D-1'-ribulosylformimino)-5-amino-1-(5''-phospho-D-ribosyl)-4-imidazolecarboxamide + L-Glutamine <=> D-erythro-1-(Imidazol-4-yl)glycerol 3-phosphate + 1-(5'-Phosphoribosyl)-5-amino-4-imidazolecarboxamide + L-Glutamate (R04558, EC 4.3.2.10). Catalysed by imidazole glycerol-phosphate synthase subunit HisF: ART_0290; imidazole glycerol-phosphate synthase subunit HisH: ART_4308.
6) D-erythro-1-(Imidazol-4-yl)glycerol 3-phosphate <=> 3-(Imidazol-4-yl)-2-oxopropyl phosphate. D-erythro-1-(Imidazol-4-yl)glycerol 3-phosphate <=> 3-(Imidazol-4-yl)-2-oxopropyl phosphate + H2O (R03457, EC 4.2.1.19). Catalysed by imidazoleglycerol-phosphate dehydratase: ART_4307.
7) 3-(Imidazol-4-yl)-2-oxopropyl phosphate <=> L-Histidinol phosphate. L-Histidinol phosphate + 2-Oxoglutarate <=> 3-(Imidazol-4-yl)-2-oxopropyl phosphate + L-Glutamate (R03243, EC 2.6.1.9). Catalysed by histidinol-phosphate aminotransferase: ART_1229, ART_2856, ART_4306.
8) L-Histidinol phosphate <=> L-Histidinol. L-Histidinol phosphate + H2O <=> L-Histidinol + Orthophosphate (R03013, EC 3.1.3.15). Catalysed by histidinol-phosphatase: ART_1551.
9) L-Histidinol <=> L-Histidinal. L-Histidinol + NAD+ <=> L-Histidinal + NADH + H+ (R03012, EC 1.1.1.23). Catalysed by histidinol dehydrogenase: ART_0131.
10) L-Histidinal <=> L-Histidine. L-Histidinal + H2O + NAD+ <=> L-Histidine + NADH + H+ (R01163, EC 1.1.1.23). Catalysed by histidinol dehydrogenase: ART_0131.

[C5 isoprenoid biosynthesis, non-mevalonate pathway (module M00096, complete in this genome)]
1) D-Glyceraldehyde 3-phosphate + Pyruvate <=> 1-Deoxy-D-xylulose 5-phosphate. Pyruvate + D-Glyceraldehyde 3-phosphate <=> 1-Deoxy-D-xylulose 5-phosphate + CO2 (R05636, EC 2.2.1.7). Catalysed by 1-deoxy-D-xylulose-5-phosphate synthase: ART_0256.
2) 1-Deoxy-D-xylulose 5-phosphate <=> 2-C-Methyl-D-erythritol 4-phosphate. 2-C-Methyl-D-erythritol 4-phosphate + NADP+ <=> 1-Deoxy-D-xylulose 5-phosphate + NADPH + H+ (R05688, EC 1.1.1.267). Catalysed by 1-deoxy-D-xylulose-5-phosphate reductoisomerase: ART_4239.
3) 2-C-Methyl-D-erythritol 4-phosphate <=> 4-(Cytidine 5'-diphospho)-2-C-methyl-D-erythritol. 2-C-Methyl-D-erythritol 4-phosphate + CTP <=> 4-(Cytidine 5'-diphospho)-2-C-methyl-D-erythritol + Diphosphate (R05633, EC 2.7.7.60). Catalysed by 2-C-methyl-D-erythritol 4-phosphate cytidylyltransferase: ART_3320.
4) 4-(Cytidine 5'-diphospho)-2-C-methyl-D-erythritol <=> 2-Phospho-4-(cytidine 5'-diphospho)-2-C-methyl-D-erythritol. 4-(Cytidine 5'-diphospho)-2-C-methyl-D-erythritol + ATP <=> 2-Phospho-4-(cytidine 5'-diphospho)-2-C-methyl-D-erythritol + ADP (R05634, EC 2.7.1.148). Catalysed by 4-diphosphocytidyl-2-C-methyl-D-erythritol kinase: ART_3994.
5) 2-Phospho-4-(cytidine 5'-diphospho)-2-C-methyl-D-erythritol <=> 2-C-Methyl-D-erythritol 2,4-cyclodiphosphate. 2-Phospho-4-(cytidine 5'-diphospho)-2-C-methyl-D-erythritol <=> 2-C-Methyl-D-erythritol 2,4-cyclodiphosphate + CMP (R05637, EC 4.6.1.12). Catalysed by 2-C-methyl-D-erythritol 2,4-cyclodiphosphate synthase: ART_3321.
6) 2-C-Methyl-D-erythritol 2,4-cyclodiphosphate <=> 1-Hydroxy-2-methyl-2-butenyl 4-diphosphate. 2-C-Methyl-D-erythritol 2,4-cyclodiphosphate + 2 Reduced ferredoxin <=> 1-Hydroxy-2-methyl-2-butenyl 4-diphosphate + H2O + 2 Oxidized ferredoxin (R08689, EC 1.17.7.1). Catalysed by (E)-4-hydroxy-3-methylbut-2-enyl-diphosphate synthase: ART_4244. Alternatively: 1-Hydroxy-2-methyl-2-butenyl 4-diphosphate + H2O + Oxidized flavodoxin <=> 2-C-Methyl-D-erythritol 2,4-cyclodiphosphate + Reduced flavodoxin (R10859, EC 1.17.7.3). Catalysed by (E)-4-hydroxy-3-methylbut-2-enyl-diphosphate synthase: ART_4244.
7) 1-Hydroxy-2-methyl-2-butenyl 4-diphosphate <=> Isopentenyl diphosphate. 1-Hydroxy-2-methyl-2-butenyl 4-diphosphate + 2 Reduced ferredoxin + 2 H+ <=> Isopentenyl diphosphate + 2 Oxidized ferredoxin + H2O (R05884, EC 1.17.7.4). Catalysed by 4-hydroxy-3-methylbut-2-en-1-yl diphosphate reductase: ART_1940.
8) Isopentenyl diphosphate <=> Dimethylallyl diphosphate (R01123, EC 5.3.3.2). Catalysed by isopentenyl-diphosphate Delta-isomerase: ART_3809.

[Siroheme biosynthesis, glutamyl-tRNA => siroheme (module M00846, complete in this genome)]
1) L-Glutamyl-tRNA(Glu) <=> (S)-4-Amino-5-oxopentanoate. L-Glutamyl-tRNA(Glu) + NADPH + H+ <=> (S)-4-Amino-5-oxopentanoate + tRNA(Glu) + NADP+ (R04109, EC 1.2.1.70). Catalysed by glutamyl-tRNA reductase: ART_1810.
2) (S)-4-Amino-5-oxopentanoate <=> 5-Aminolevulinate. 5-Aminolevulinate <=> (S)-4-Amino-5-oxopentanoate (R02272, EC 5.4.3.8). Catalysed by glutamate-1-semialdehyde 2,1-aminomutase: ART_1802.
3) 5-Aminolevulinate <=> Porphobilinogen. 2 5-Aminolevulinate <=> Porphobilinogen + 2 H2O (R00036, EC 4.2.1.24). Catalysed by porphobilinogen synthase: ART_1803.
4) Porphobilinogen <=> Hydroxymethylbilane. 4 Porphobilinogen + H2O <=> Hydroxymethylbilane + 4 Ammonia (R00084, EC 2.5.1.61). Catalysed by hydroxymethylbilane synthase: ART_1805.
5) Hydroxymethylbilane <=> Uroporphyrinogen III. Hydroxymethylbilane <=> Uroporphyrinogen III + H2O (R03165, EC 4.2.1.75). Catalysed by uroporphyrinogen-III synthase: ART_1804, ART_4058.
6) Uroporphyrinogen III <=> Precorrin 2. 2 S-Adenosyl-L-methionine + Uroporphyrinogen III <=> 2 S-Adenosyl-L-homocysteine + Precorrin 2 (R03194, EC 2.1.1.107). Catalysed by uroporphyrin-III C-methyltransferase / precorrin-2 dehydrogenase / sirohydrochlorin ferrochelatase: ART_2264.
7) Precorrin 2 <=> Sirohydrochlorin. Precorrin 2 + NAD+ <=> Sirohydrochlorin + NADH + H+ (R03947, EC 1.3.1.76). Catalysed by uroporphyrin-III C-methyltransferase / precorrin-2 dehydrogenase / sirohydrochlorin ferrochelatase: ART_2264.
8) Sirohydrochlorin <=> Siroheme. Siroheme + 2 H+ <=> Fe2+ + Sirohydrochlorin (R02864, EC 4.99.1.4). Catalysed by uroporphyrin-III C-methyltransferase / precorrin-2 dehydrogenase / sirohydrochlorin ferrochelatase: ART_2264.

[Shikimate pathway, phosphoenolpyruvate + erythrose-4P => chorismate (module M00022, complete in this genome)]
1) Phosphoenolpyruvate + D-Erythrose 4-phosphate <=> 2-Dehydro-3-deoxy-D-arabino-heptonate 7-phosphate. Phosphoenolpyruvate + D-Erythrose 4-phosphate + H2O <=> 2-Dehydro-3-deoxy-D-arabino-heptonate 7-phosphate + Orthophosphate (R01826, EC 2.5.1.54). Catalysed by 3-deoxy-7-phosphoheptulonate synthase: ART_0098, ART_3105.
2) 2-Dehydro-3-deoxy-D-arabino-heptonate 7-phosphate <=> 3-Dehydroquinate. 2-Dehydro-3-deoxy-D-arabino-heptonate 7-phosphate <=> 3-Dehydroquinate + Orthophosphate (R03083, EC 4.2.3.4). Catalysed by 3-dehydroquinate synthase: ART_0962.
3) 3-Dehydroquinate <=> 3-Dehydroshikimate. 3-Dehydroquinate <=> 3-Dehydroshikimate + H2O (R03084, EC 4.2.1.10). Catalysed by 3-dehydroquinate dehydratase II: ART_3054.
4) 3-Dehydroshikimate <=> Shikimate. Shikimate + NADP+ <=> 3-Dehydroshikimate + NADPH + H+ (R02413, EC 1.1.1.25). Catalysed by shikimate dehydrogenase: ART_2055.
5) Shikimate <=> Shikimate 3-phosphate. ATP + Shikimate <=> ADP + Shikimate 3-phosphate (R02412, EC 2.7.1.71). Catalysed by shikimate kinase: ART_0963.
6) Shikimate 3-phosphate <=> 5-O-(1-Carboxyvinyl)-3-phosphoshikimate. Phosphoenolpyruvate + Shikimate 3-phosphate <=> Orthophosphate + 5-O-(1-Carboxyvinyl)-3-phosphoshikimate (R03460, EC 2.5.1.19). Catalysed by 3-phosphoshikimate 1-carboxyvinyltransferase: ART_1549.
7) 5-O-(1-Carboxyvinyl)-3-phosphoshikimate <=> Chorismate. 5-O-(1-Carboxyvinyl)-3-phosphoshikimate <=> Chorismate + Orthophosphate (R01714, EC 4.2.3.5). Catalysed by chorismate synthase: ART_0964.

[Glyoxylate cycle (module M00012, complete in this genome)]
1) Acetyl-CoA + Oxaloacetate <=> Citrate. Citrate + CoA <=> Acetyl-CoA + H2O + Oxaloacetate (R00351, EC 2.3.3.1, 2.3.3.5). Catalysed by citrate synthase: ART_1897; 2-methylcitrate synthase: ART_0026.
2) Citrate <=> cis-Aconitate. Citrate <=> cis-Aconitate + H2O (R01325, EC 4.2.1.3). Catalysed by aconitate hydratase: ART_0251, ART_0647.
3) cis-Aconitate <=> Isocitrate. Isocitrate <=> cis-Aconitate + H2O (R01900, EC 4.2.1.3). Catalysed by aconitate hydratase: ART_0251, ART_0647.
4) Isocitrate <=> Glyoxylate. Isocitrate <=> Succinate + Glyoxylate (R00479, EC 4.1.3.1). Catalysed by isocitrate/methylisocitrate lyase: ART_3158.
5) Acetyl-CoA + Glyoxylate <=> (S)-Malate. (S)-Malate + CoA <=> Acetyl-CoA + H2O + Glyoxylate (R00472, EC 2.3.3.9). Catalysed by malate synthase: ART_3157.
6) (S)-Malate <=> Oxaloacetate. (S)-Malate + NAD+ <=> Oxaloacetate + NADH + H+ (R00342, EC 1.1.1.37). Catalysed by malate dehydrogenase: ART_1958.

[Threonine biosynthesis, aspartate => homoserine => threonine (module M00018, complete in this genome)]
1) L-Aspartate <=> 4-Phospho-L-aspartate. ATP + L-Aspartate <=> ADP + 4-Phospho-L-aspartate (R00480, EC 2.7.2.4). Catalysed by aspartate kinase: ART_2400.
2) 4-Phospho-L-aspartate <=> L-Aspartate 4-semialdehyde. L-Aspartate 4-semialdehyde + Orthophosphate + NADP+ <=> 4-Phospho-L-aspartate + NADPH + H+ (R02291, EC 1.2.1.11). Catalysed by aspartate-semialdehyde dehydrogenase: ART_2173.
3) L-Aspartate 4-semialdehyde <=> L-Homoserine. L-Homoserine + NAD+ <=> L-Aspartate 4-semialdehyde + NADH + H+ (R01773, EC 1.1.1.3). Catalysed by homoserine dehydrogenase: ART_1463. Alternatively: L-Homoserine + NADP+ <=> L-Aspartate 4-semialdehyde + NADPH + H+ (R01775, EC 1.1.1.3). Catalysed by homoserine dehydrogenase: ART_1463.
4) L-Homoserine <=> O-Phospho-L-homoserine. ATP + L-Homoserine <=> ADP + O-Phospho-L-homoserine (R01771, EC 2.7.1.39). Catalysed by homoserine kinase: ART_1461.
5) O-Phospho-L-homoserine <=> L-Threonine. O-Phospho-L-homoserine + H2O <=> L-Threonine + Orthophosphate (R01466, EC 4.2.3.1). Catalysed by threonine synthase: ART_1462.

[Pantothenate biosynthesis, valine/L-aspartate => pantothenate (module M00119, complete in this genome)]
1) L-Valine <=> 3-Methyl-2-oxobutanoic acid. Reaction R01214 (ART_1330), as in step 5 of module M00019.
2) 3-Methyl-2-oxobutanoic acid <=> 2-Dehydropantoate. 5,10-Methylenetetrahydrofolate + 3-Methyl-2-oxobutanoic acid + H2O <=> Tetrahydrofolate + 2-Dehydropantoate (R01226, EC 2.1.2.11). Catalysed by 3-methyl-2-oxobutanoate hydroxymethyltransferase: ART_0137.
3) 2-Dehydropantoate <=> (R)-Pantoate. (R)-Pantoate + NADP+ <=> 2-Dehydropantoate + NADPH + H+ (R02472, EC 1.1.1.169). Catalysed by 2-dehydropantoate 2-reductase: ART_3196.
4) New starting compound: L-Aspartate <=> beta-Alanine. L-Aspartate <=> beta-Alanine + CO2 (R00489, EC 4.1.1.11, 4.1.1.15). Catalysed by aspartate 1-decarboxylase: ART_2940; glutamate decarboxylase: ART_1112.
5) (R)-Pantoate + beta-Alanine <=> Pantothenate. ATP + (R)-Pantoate + beta-Alanine <=> AMP + Diphosphate + Pantothenate (R02473, EC 6.3.2.1). Catalysed by pantoate--beta-alanine ligase: ART_2567.

[Leucine biosynthesis, 2-oxoisovalerate => 2-oxoisocaproate (module M00432, complete in this genome)]
1) 3-Methyl-2-oxobutanoic acid + Acetyl-CoA <=> alpha-Isopropylmalate. alpha-Isopropylmalate + CoA <=> Acetyl-CoA + 3-Methyl-2-oxobutanoic acid + H2O (R01213, EC 2.3.3.13). Catalysed by 2-isopropylmalate synthase: ART_0892, ART_1929.
2) alpha-Isopropylmalate <=> (2R,3S)-3-Isopropylmalate. alpha-Isopropylmalate <=> 2-Isopropylmaleate + H2O (R03968, EC 4.2.1.33). Catalysed by 3-isopropylmalate/(R)-2-methylmalate dehydratase large subunit: ART_1302; 3-isopropylmalate/(R)-2-methylmalate dehydratase small subunit: ART_1301. Then: (2R,3S)-3-Isopropylmalate <=> 2-Isopropylmaleate + H2O (R04001, EC 4.2.1.33). Catalysed by 3-isopropylmalate/(R)-2-methylmalate dehydratase large subunit: ART_1302; 3-isopropylmalate/(R)-2-methylmalate dehydratase small subunit: ART_1301.
3) (2R,3S)-3-Isopropylmalate => 4-Methyl-2-oxopentanoate. (2R,3S)-3-Isopropylmalate + NAD+ <=> (2S)-2-Isopropyl-3-oxosuccinate + NADH + H+ (R04426, EC 1.1.1.85). Catalysed by 3-isopropylmalate dehydrogenase: ART_1333. Then: 4-Methyl-2-oxopentanoate + CO2 <=> (2S)-2-Isopropyl-3-oxosuccinate (R01652). Non-enzymatic.

[dTDP-L-Rha biosynthesis, Glc-1P => dTDP-L-Rha (module M00793, complete in this genome)]
1) D-Glucose 1-phosphate <=> dTDP-glucose. dTTP + D-Glucose 1-phosphate <=> Diphosphate + dTDP-glucose (R02328, EC 2.7.7.24). Catalysed by glucose-1-phosphate thymidylyltransferase: ART_1679.
2) dTDP-glucose <=> dTDP-4-oxo-6-deoxy-D-glucose. dTDP-glucose <=> dTDP-4-oxo-6-deoxy-D-glucose + H2O (R06513, EC 4.2.1.46). Catalysed by dTDP-glucose 4,6-dehydratase: ART_1669.
3) dTDP-4-oxo-6-deoxy-D-glucose <=> dTDP-4-dehydro-beta-L-rhamnose (R06514, EC 5.1.3.13). Catalysed by dTDP-4-dehydrorhamnose 3,5-epimerase/reductase: ART_1668.
4) dTDP-4-dehydro-beta-L-rhamnose <=> dTDP-L-rhamnose. dTDP-L-rhamnose + NADP+ <=> dTDP-4-dehydro-beta-L-rhamnose + NADPH + H+ (R02777, EC 1.1.1.133). Catalysed by dTDP-4-dehydrorhamnose 3,5-epimerase/reductase: ART_1668.

[C10-C20 isoprenoid biosynthesis, bacteria (module M00364, complete in this genome)]
1) Dimethylallyl diphosphate + Isopentenyl diphosphate <=> Geranyl diphosphate. Dimethylallyl diphosphate + Isopentenyl diphosphate <=> Diphosphate + Geranyl diphosphate (R01658, EC 2.5.1.1). Catalysed by geranylgeranyl diphosphate synthase, type I: ART_0102, ART_3628.
2) Geranyl diphosphate + Isopentenyl diphosphate <=> trans,trans-Farnesyl diphosphate. Geranyl diphosphate + Isopentenyl diphosphate <=> Diphosphate + trans,trans-Farnesyl diphosphate (R02003, EC 2.5.1.10). Catalysed by geranylgeranyl diphosphate synthase, type I: ART_0102, ART_3628.
3) trans,trans-Farnesyl diphosphate + Isopentenyl diphosphate <=> Geranylgeranyl diphosphate. trans,trans-Farnesyl diphosphate + Isopentenyl diphosphate <=> Diphosphate + Geranylgeranyl diphosphate (R02061, EC 2.5.1.29). Catalysed by geranylgeranyl diphosphate synthase, type I: ART_0102, ART_3628.

[Cysteine biosynthesis, serine => cysteine (module M00021, complete in this genome)]
1) L-Serine <=> O-Acetyl-L-serine. L-Serine + Acetyl-CoA <=> O-Acetyl-L-serine + CoA (R00586, EC 2.3.1.30). Catalysed by serine O-acetyltransferase: ART_1133.
2) O-Acetyl-L-serine + Hydrogen sulfide <=> L-Cysteine. O-Acetyl-L-serine + Hydrogen sulfide <=> L-Cysteine + Acetate (R00897, EC 2.5.1.47). Catalysed by cysteine synthase: ART_1132, ART_1506.

[Heme biosynthesis, plants and bacteria, glutamate => heme (module M00121, partly present)]
1) L-Glutamate <=> L-Glutamyl-tRNA(Glu). tRNA(Glu) + L-Glutamate + ATP <=> L-Glutamyl-tRNA(Glu) + Diphosphate + AMP (R05578, EC 6.1.1.17). Catalysed by glutamyl-tRNA synthetase: ART_1314.
2) L-Glutamyl-tRNA(Glu) <=> (S)-4-Amino-5-oxopentanoate. Reaction R04109 (ART_1810), as in step 1 of module M00846.
3) (S)-4-Amino-5-oxopentanoate <=> 5-Aminolevulinate. Reaction R02272 (ART_1802), as in step 2 of module M00846.
4) 5-Aminolevulinate <=> Porphobilinogen. Reaction R00036 (ART_1803), as in step 3 of module M00846.
5) Porphobilinogen <=> Hydroxymethylbilane. Reaction R00084 (ART_1805), as in step 4 of module M00846.
6) Hydroxymethylbilane <=> Uroporphyrinogen III. Reaction R03165 (ART_1804, ART_4058), as in step 5 of module M00846.
7) Uroporphyrinogen III <=> Coproporphyrinogen III. Uroporphyrinogen III <=> Coproporphyrinogen III + 4 CO2 (R03197, EC 4.1.1.37). Catalysed by uroporphyrinogen decarboxylase: ART_1809.
8) Coproporphyrinogen III <=> Protoporphyrinogen IX. Reaction R03220 or R06895. No gene is listed for this step.
9) Protoporphyrinogen IX <=> Protoporphyrin. Protoporphyrinogen IX + 3 Oxygen <=> Protoporphyrin + 3 Hydrogen peroxide (R03222, EC 1.3.3.4). Catalysed by protoporphyrinogen/coproporphyrinogen III oxidase: ART_1808.
10) Protoporphyrin <=> Heme. Protoporphyrin + Fe2+ <=> Heme + 2 H+ (R00310, EC 4.98.1.1). Catalysed by protoporphyrin/coproporphyrin ferrochelatase: ART_1806.

[Photorespiration (module M00532, partly present)]
1) D-Ribulose 1,5-bisphosphate <=> 2-Phosphoglycolate + 3-Phospho-D-glycerate. Reaction R03140. No gene is listed for this step.
2) 2-Phosphoglycolate <=> Glycolate. 2-Phosphoglycolate + H2O <=> Glycolate + Orthophosphate (R01334, EC 3.1.3.18). Catalysed by phosphoglycolate phosphatase: ART_0748.
3) Glycolate + Oxygen <=> Glyoxylate + Hydrogen peroxide (R00475, EC 1.1.3.15). Catalysed by glycolate dehydrogenase FAD-linked subunit: ART_3339.
4) Hydrogen peroxide <=> Oxygen. 2 Hydrogen peroxide <=> Oxygen + 2 H2O (R00009, EC 1.11.1.6). Catalysed by catalase: ART_0324, ART_2241, ART_3540.
5) From the product of step 3: Glyoxylate + L-Glutamate <=> 2-Oxoglutarate + Glycine. Glycine + 2-Oxoglutarate <=> Glyoxylate + L-Glutamate (R00372, EC 2.6.1.44, 2.6.1.-). Catalysed by alanine-glyoxylate transaminase / serine-glyoxylate transaminase / serine-pyruvate transaminase: ART_1825; 2-aminoadipate transaminase: ART_2864.
  Alternative to step 5: Glyoxylate => Glycine. L-Alanine + Glyoxylate <=> Pyruvate + Glycine (R00369, EC 2.6.1.44, 2.6.1.-). Catalysed by alanine-glyoxylate transaminase / serine-glyoxylate transaminase / serine-pyruvate transaminase: ART_1825; 2-aminoadipate transaminase: ART_2864.
6) Glycine <=> L-Serine. 5,10-Methylenetetrahydrofolate + Glycine + H2O <=> Tetrahydrofolate + L-Serine (R00945, EC 2.1.2.1). Catalysed by glycine hydroxymethyltransferase: ART_1484, ART_1855, ART_3884.
7) L-Serine + Glyoxylate <=> Hydroxypyruvate + Glycine (R00588, EC 2.6.1.45). Catalysed by alanine-glyoxylate transaminase / serine-glyoxylate transaminase / serine-pyruvate transaminase: ART_1825.
8) Hydroxypyruvate <=> D-Glycerate. D-Glycerate + NAD+ <=> Hydroxypyruvate + NADH + H+ (R01388, EC 1.1.1.81). Catalysed by glyoxylate/hydroxypyruvate reductase: ART_1140. Alternatively: D-Glycerate + NADP+ <=> Hydroxypyruvate + NADPH + H+ (R01392, EC 1.1.1.79, 1.1.1.81). Catalysed by glyoxylate/hydroxypyruvate reductase: ART_1140.
9) D-Glycerate <=> 3-Phospho-D-glycerate. Reaction R01514. No gene is listed for this step.
10) From the product of step 7: Glycine <=> Ammonia. Glycine + Tetrahydrofolate + NAD+ <=> 5,10-Methylenetetrahydrofolate + Ammonia + CO2 + NADH + H+ (R01221, EC 1.4.1.27). Catalysed by glycine cleavage system P protein (glycine dehydrogenase): ART_0091, ART_1858; glycine cleavage system P protein (glycine dehydrogenase) subunit 1: ART_3577; glycine cleavage system P protein (glycine dehydrogenase) subunit 2: ART_3576; dihydrolipoyl dehydrogenase: ART_0215; glycine cleavage system T protein (aminomethyltransferase): ART_0217, ART_1857; glycine cleavage system H protein: ART_0085, ART_1856.

[Riboflavin biosynthesis, plants and bacteria, GTP => riboflavin/FMN/FAD (module M00125, partly present)]
1) GTP <=> 2,5-Diamino-6-(5-phospho-D-ribosylamino)pyrimidin-4(3H)-one. GTP + 4 H2O <=> Formate + 2,5-Diamino-6-(5-phospho-D-ribosylamino)pyrimidin-4(3H)-one + 2 Orthophosphate (R00425, EC 3.5.4.25). Catalysed by GTP cyclohydrolase II: ART_0286; 3,4-dihydroxy 2-butanone 4-phosphate synthase / GTP cyclohydrolase II: ART_0285.
2) 2,5-Diamino-6-(5-phospho-D-ribosylamino)pyrimidin-4(3H)-one <=> 5-Amino-6-(5'-phosphoribosylamino)uracil. 2,5-Diamino-6-(5-phospho-D-ribosylamino)pyrimidin-4(3H)-one + H2O <=> 5-Amino-6-(5'-phosphoribosylamino)uracil + Ammonia (R03459, EC 3.5.4.26). Catalysed by diaminohydroxyphosphoribosylaminopyrimidine deaminase / 5-amino-6-(5-phosphoribosylamino)uracil reductase: ART_0283.
3) 5-Amino-6-(5'-phosphoribosylamino)uracil <=> 5-Amino-6-(5'-phospho-D-ribitylamino)uracil. 5-Amino-6-(5'-phospho-D-ribitylamino)uracil + NADP+ <=> 5-Amino-6-(5'-phosphoribosylamino)uracil + NADPH + H+ (R03458, EC 1.1.1.193). Catalysed by diaminohydroxyphosphoribosylaminopyrimidine deaminase / 5-amino-6-(5-phosphoribosylamino)uracil reductase: ART_0283.
4) 5-Amino-6-(5'-phospho-D-ribitylamino)uracil <=> 5-Amino-6-(1-D-ribitylamino)uracil. Reaction R07280. No gene is listed for this step.
5) New starting compound: D-Ribulose 5-phosphate <=> L-3,4-Dihydroxybutan-2-one 4-phosphate. D-Ribulose 5-phosphate <=> L-3,4-Dihydroxybutan-2-one 4-phosphate + Formate (R07281, EC 4.1.99.12). Catalysed by 3,4-dihydroxy 2-butanone 4-phosphate synthase: ART_0285.
6) 5-Amino-6-(1-D-ribitylamino)uracil + L-3,4-Dihydroxybutan-2-one 4-phosphate <=> 6,7-Dimethyl-8-(D-ribityl)lumazine. 5-Amino-6-(1-D-ribitylamino)uracil + L-3,4-Dihydroxybutan-2-one 4-phosphate <=> 6,7-Dimethyl-8-(D-ribityl)lumazine + 2 H2O + Orthophosphate (R04457, EC 2.5.1.78). Catalysed by 6,7-dimethyl-8-ribityllumazine synthase: ART_0287.
7) 6,7-Dimethyl-8-(D-ribityl)lumazine <=> Riboflavin. 2 6,7-Dimethyl-8-(D-ribityl)lumazine <=> Riboflavin + 5-Amino-6-(1-D-ribitylamino)uracil (R00066, EC 2.5.1.9). Catalysed by riboflavin synthase: ART_0284.
8) Riboflavin <=> FMN. ATP + Riboflavin <=> ADP + FMN (R00549, EC 2.7.1.26). Catalysed by riboflavin kinase / FMN adenylyltransferase: ART_4268.
9) FMN <=> FAD. ATP + FMN <=> Diphosphate + FAD (R00161, EC 2.7.7.2). Catalysed by riboflavin kinase / FMN adenylyltransferase: ART_4268.

[Lysine biosynthesis, DAP aminotransferase pathway, aspartate => lysine (module M00527, partly present)]
1) L-Aspartate <=> 4-Phospho-L-aspartate. Reaction R00480 (ART_2400), as in step 1 of module M00018.
2) 4-Phospho-L-aspartate <=> L-Aspartate 4-semialdehyde. Reaction R02291 (ART_2173), as in step 2 of module M00018.
3) L-Aspartate 4-semialdehyde <=> (2S,4S)-4-Hydroxy-2,3,4,5-tetrahydrodipicolinate. L-Aspartate 4-semialdehyde + Pyruvate <=> (2S,4S)-4-Hydroxy-2,3,4,5-tetrahydrodipicolinate + H2O (R10147, EC 4.3.3.7). Catalysed by 4-hydroxy-tetrahydrodipicolinate synthase: ART_0992, ART_3267, ART_4286.
4) (2S,4S)-4-Hydroxy-2,3,4,5-tetrahydrodipicolinate <=> 2,3,4,5-Tetrahydrodipicolinate. 2,3,4,5-Tetrahydrodipicolinate + NAD+ + H2O <=> (2S,4S)-4-Hydroxy-2,3,4,5-tetrahydrodipicolinate + NADH + H+ (R04198, EC 1.17.1.8). Catalysed by 4-hydroxy-tetrahydrodipicolinate reductase: ART_4283. Alternatively: 2,3,4,5-Tetrahydrodipicolinate + NADP+ + H2O <=> (2S,4S)-4-Hydroxy-2,3,4,5-tetrahydrodipicolinate + NADPH + H+ (R04199, EC 1.17.1.8). Catalysed by 4-hydroxy-tetrahydrodipicolinate reductase: ART_4283.
5) 2,3,4,5-Tetrahydrodipicolinate <=> LL-2,6-Diaminoheptanedioate. Reaction R07613. No gene is listed for this step.
6) LL-2,6-Diaminoheptanedioate <=> meso-2,6-Diaminoheptanedioate (R02735, EC 5.1.1.7). Catalysed by diaminopimelate epimerase: ART_4299.
7) meso-2,6-Diaminoheptanedioate <=> L-Lysine. meso-2,6-Diaminoheptanedioate <=> L-Lysine + CO2 (R00451, EC 4.1.1.20). Catalysed by diaminopimelate decarboxylase: ART_0391, ART_1464.

[Menaquinone biosynthesis, chorismate (+ polyprenyl-PP) => menaquinol (module M00116, partly present)]
1) Chorismate <=> Isochorismate (R01717, EC 5.4.4.2). Catalysed by menaquinone-specific isochorismate synthase: ART_2294.
2) Isochorismate <=> 2-Succinyl-5-enolpyruvyl-6-hydroxy-3-cyclohexene-1-carboxylate. Isochorismate + 2-Oxoglutarate <=> 2-Succinyl-5-enolpyruvyl-6-hydroxy-3-cyclohexene-1-carboxylate + CO2 (R08165, EC 2.2.1.9). Catalysed by 2-succinyl-5-enolpyruvyl-6-hydroxy-3-cyclohexene-1-carboxylate synthase: ART_2298.
3) 2-Succinyl-5-enolpyruvyl-6-hydroxy-3-cyclohexene-1-carboxylate <=> (1R,6R)-6-Hydroxy-2-succinylcyclohexa-2,4-diene-1-carboxylate. Reaction R08166. No gene is listed for this step.
4) (1R,6R)-6-Hydroxy-2-succinylcyclohexa-2,4-diene-1-carboxylate <=> 2-Succinylbenzoate. 2-Succinylbenzoate + H2O <=> (1R,6R)-6-Hydroxy-2-succinylcyclohexa-2,4-diene-1-carboxylate (R04031, EC 4.2.1.113). Catalysed by o-succinylbenzoate synthase: ART_2299.
5) 2-Succinylbenzoate <=> 2-Succinylbenzoyl-CoA. ATP + 2-Succinylbenzoate + CoA <=> AMP + Diphosphate + 2-Succinylbenzoyl-CoA (R04030, EC 6.2.1.26). Catalysed by o-succinylbenzoate---CoA ligase: ART_2352.
6) 2-Succinylbenzoyl-CoA <=> 1,4-Dihydroxy-2-naphthoyl-CoA. 2-Succinylbenzoyl-CoA <=> 1,4-Dihydroxy-2-naphthoyl-CoA + H2O (R07263, EC 4.1.3.36). Catalysed by naphthoate synthase: ART_2351.
7) 1,4-Dihydroxy-2-naphthoyl-CoA <=> 1,4-Dihydroxy-2-naphthoate. Reaction R07262. No gene is listed for this step.
8) 1,4-Dihydroxy-2-naphthoate + all-trans-Polyprenyl diphosphate <=> Demethylmenaquinol. all-trans-Polyprenyl diphosphate + 1,4-Dihydroxy-2-naphthoate <=> Demethylmenaquinol + Diphosphate + CO2 (R10757, EC 2.5.1.74). Catalysed by 1,4-dihydroxy-2-naphthoate polyprenyltransferase: ART_2353.
9) Demethylmenaquinol <=> Menaquinol. Demethylmenaquinol + S-Adenosyl-L-methionine <=> Menaquinol + S-Adenosyl-L-homocysteine (R09736, EC 2.1.1.163). Catalysed by demethylmenaquinone methyltransferase / 2-methoxy-6-polyprenyl-1,4-benzoquinol methylase: ART_2293.

[Tryptophan biosynthesis, chorismate => tryptophan (module M00023, partly present)]
1) Chorismate <=> Anthranilate. Chorismate + Ammonia <=> Anthranilate + Pyruvate + H2O (R00985, EC 4.1.3.27). Catalysed by anthranilate synthase component I: ART_0293. Alternatively: Chorismate + L-Glutamine <=> Anthranilate + Pyruvate + L-Glutamate (R00986, EC 4.1.3.27). Catalysed by anthranilate synthase component I: ART_0293.
2) Anthranilate <=> N-(5-Phospho-D-ribosyl)anthranilate. N-(5-Phospho-D-ribosyl)anthranilate + Diphosphate <=> Anthranilate + 5-Phospho-alpha-D-ribose 1-diphosphate (R01073, EC 2.4.2.18). Catalysed by anthranilate phosphoribosyltransferase: ART_0872.
3) N-(5-Phospho-D-ribosyl)anthranilate <=> 1-(2-Carboxyphenylamino)-1-deoxy-D-ribulose 5-phosphate (R03509, EC 5.3.1.24). Catalysed by phosphoribosylanthranilate isomerase: ART_0841; phosphoribosyl isomerase A: ART_4310.
4) 1-(2-Carboxyphenylamino)-1-deoxy-D-ribulose 5-phosphate <=> Indoleglycerol phosphate. 1-(2-Carboxyphenylamino)-1-deoxy-D-ribulose 5-phosphate <=> Indoleglycerol phosphate + CO2 + H2O (R03508, EC 4.1.1.48). Catalysed by indole-3-glycerol phosphate synthase: ART_0296.
5) Indoleglycerol phosphate <=> L-Tryptophan. L-Serine + Indoleglycerol phosphate <=> L-Tryptophan + D-Glyceraldehyde 3-phosphate + H2O (R02722, EC 4.2.1.20). Catalysed by tryptophan synthase alpha chain: ART_0298; tryptophan synthase beta chain: ART_0297.

[Ornithine-ammonia cycle (module M00978, partly present)]
1) Ammonia <=> L-Glutamine. ATP + L-Glutamate + Ammonia <=> ADP + Orthophosphate + L-Glutamine (R00253, EC 6.3.1.2). Catalysed by glutamine synthetase: ART_0138, ART_0205.
2) L-Glutamine <=> Carbamoyl phosphate. 2 ATP + L-Glutamine + HCO3- + H2O <=> 2 ADP + Orthophosphate + L-Glutamate + Carbamoyl phosphate (R00575, EC 6.3.5.5). Catalysed by carbamoyl-phosphate synthase large subunit: ART_0952; carbamoyl-phosphate synthase small subunit: ART_0953.
3) Carbamoyl phosphate <=> L-Citrulline. Carbamoyl phosphate + L-Ornithine <=> Orthophosphate + L-Citrulline (R01398, EC 2.1.3.3). Catalysed by ornithine carbamoyltransferase: ART_4349.
4) L-Citrulline <=> N-(L-Arginino)succinate. ATP + L-Citrulline + L-Aspartate <=> AMP + Diphosphate + N-(L-Arginino)succinate (R01954, EC 6.3.4.5). Catalysed by argininosuccinate synthase: ART_4352.
5) N-(L-Arginino)succinate <=> L-Arginine. N-(L-Arginino)succinate <=> Fumarate + L-Arginine (R01086, EC 4.3.2.1). Catalysed by argininosuccinate lyase: ART_3442, ART_4353.
6) L-Arginine <=> CO2 + Ammonia. Reaction R13308. No gene is listed for this step.

[Phenylalanine biosynthesis, chorismate => phenylpyruvate => phenylalanine (module M00024, partly present)]
1) Chorismate <=> Prephenate (R01715, EC 5.4.99.5). Catalysed by chorismate mutase: ART_1712.
2) Prephenate <=> Phenylpyruvate. Prephenate <=> Phenylpyruvate + H2O + CO2 (R01373, EC 4.2.1.51). Catalysed by prephenate dehydratase: ART_2588.
3) Phenylpyruvate <=> L-Phenylalanine. L-Phenylalanine + 2-Oxoglutarate <=> Phenylpyruvate + L-Glutamate (R00694, EC 2.6.1.1, 2.6.1.9). Catalysed by aspartate aminotransferase: ART_2148; histidinol-phosphate aminotransferase: ART_1229, ART_2856, ART_4306.

[Trehalose biosynthesis, D-glucose-1P => trehalose (module M00565, partly present)]
1) D-Glucose 1-phosphate <=> ADP-glucose. ATP + D-Glucose 1-phosphate <=> Diphosphate + ADP-glucose (R00948, EC 2.7.7.27). Catalysed by glucose-1-phosphate adenylyltransferase: ART_0693.
2) ADP-glucose <=> Amylose. Reaction R02421. No gene is listed for this step.
3) Amylose <=> Starch (R02110, EC 2.4.1.18). Catalysed by 1,4-alpha-glucan branching enzyme: ART_3331.
4) Starch <=> Maltodextrin. Starch + n H2O <=> (n+1) Maltodextrin (R11261, EC 3.2.1.68). Catalysed by isoamylase: ART_2077, ART_2078.
5) Maltodextrin <=> 1-alpha-D-[(1->4)-alpha-D-Glucosyl](n-1)-alpha-D-glucopyranoside. Reaction R01824. No gene is listed for this step.
6) 1-alpha-D-[(1->4)-alpha-D-Glucosyl](n-1)-alpha-D-glucopyranoside <=> alpha,alpha-Trehalose. Reaction R11256. No gene is listed for this step.

[Further reactions]
  OPC8-CoA <=> trans-2-Enoyl-OPC8-CoA. OPC8-CoA + FAD <=> trans-2-Enoyl-OPC8-CoA + FADH2 (R07888, EC 1.3.3.6). Catalysed by acyl-CoA oxidase: ART_0691.
  3-Oxo-OPC8-CoA <=> OPC6-CoA. OPC6-CoA + Acetyl-CoA <=> CoA + 3-Oxo-OPC8-CoA (R07891, EC 2.3.1.16). Catalysed by acetyl-CoA acyltransferase: ART_0262.
  OPC6-CoA <=> trans-2-Enoyl-OPC6-CoA. OPC6-CoA + FAD <=> trans-2-Enoyl-OPC6-CoA + FADH2 (R07892, EC 1.3.3.6). Catalysed by acyl-CoA oxidase: ART_0691.
  3-Oxo-OPC6-CoA <=> OPC4-CoA. OPC4-CoA + Acetyl-CoA <=> CoA + 3-Oxo-OPC6-CoA (R07895, EC 2.3.1.16). Catalysed by acetyl-CoA acyltransferase: ART_0262.
  OPC4-CoA <=> trans-2-Enoyl-OPC4-CoA. OPC4-CoA + FAD <=> trans-2-Enoyl-OPC4-CoA + FADH2 (R07896, EC 1.3.3.6). Catalysed by acyl-CoA oxidase: ART_0691.
  3-Oxo-OPC4-CoA <=> (+)-7-Isojasmonic acid CoA. (+)-7-Isojasmonic acid CoA + Acetyl-CoA <=> CoA + 3-Oxo-OPC4-CoA (R07899, EC 2.3.1.16). Catalysed by acetyl-CoA acyltransferase: ART_0262.
  Geranylgeranyl diphosphate <=> Prephytoene diphosphate. 2 Geranylgeranyl diphosphate <=> Diphosphate + Prephytoene diphosphate (R02065, EC 2.5.1.32). Catalysed by 15-cis-phytoene synthase: ART_3629.
  Prephytoene diphosphate <=> 15-cis-Phytoene. Prephytoene diphosphate <=> Diphosphate + 15-cis-Phytoene (R04218, EC 2.5.1.32). Catalysed by 15-cis-phytoene synthase: ART_3629.
  Acetyl-CoA <=> Acetoacetyl-CoA. 2 Acetyl-CoA <=> CoA + Acetoacetyl-CoA (R00238, EC 2.3.1.16, 2.3.1.9). Catalysed by acetyl-CoA C-acetyltransferase: ART_0689, ART_0717, ART_1761, ART_2137, ART_3450; acetyl-CoA acyltransferase: ART_0262.
  2-Methoxy-6-all-trans-polyprenyl-1,4-benzoquinol <=> 5-Methoxy-2-methyl-3-(all-trans-polyprenyl)benzene-1,4-diol. S-Adenosyl-L-methionine + 2-Methoxy-6-all-trans-polyprenyl-1,4-benzoquinol <=> S-Adenosyl-L-homocysteine + 5-Methoxy-2-methyl-3-(all-trans-polyprenyl)benzene-1,4-diol (R09737, EC 2.1.1.201). Catalysed by demethylmenaquinone methyltransferase / 2-methoxy-6-polyprenyl-1,4-benzoquinol methylase: ART_2293.
  D-Fructose 6-phosphate <=> D-Mannose 6-phosphate. D-Mannose 6-phosphate <=> D-Fructose 6-phosphate (R00772, EC 5.3.1.8). Catalysed by mannose-6-phosphate isomerase: ART_3958.
  D-Mannose 6-phosphate <=> D-Mannose 1-phosphate (R01818, EC 5.4.2.8). Catalysed by phosphomannomutase: ART_3279, ART_4063.
  D-Mannose 1-phosphate <=> GDP-mannose. GTP + D-Mannose 1-phosphate <=> Diphosphate + GDP-mannose (R00885, EC 2.7.7.13). Catalysed by mannose-1-phosphate guanylyltransferase: ART_3902.
  L-Galactose <=> L-Galactono-1,4-lactone. L-Galactose + NAD+ <=> L-Galactono-1,4-lactone + NADH + H+ (R07675, EC 1.1.1.122). Catalysed by D-threo-aldose 1-dehydrogenase: ART_3287.
  Isopenicillin N <=> Penicillin N (R04147, EC 5.1.1.17). Catalysed by isopenicillin-N epimerase: ART_1339.
  Anthraniloyl-CoA <=> 2-Methylquinolin-4-ol. Anthraniloyl-CoA + 2 Malonyl-CoA <=> 2-Methylquinolin-4-ol + 3 CO2 + 3 CoA (R12049, EC 2.3.1.-). Catalysed by acyl carrier protein: ART_1152.
  Indoleglycerol phosphate <=> Indole. Indoleglycerol phosphate <=> Indole + D-Glyceraldehyde 3-phosphate (R02340, EC 4.2.1.20). Catalysed by tryptophan synthase alpha chain: ART_0298; tryptophan synthase beta chain: ART_0297.
  L-Methionine <=> S-Adenosyl-L-methionine. Orthophosphate + Diphosphate + S-Adenosyl-L-methionine <=> ATP + L-Methionine + H2O (R00177, EC 2.5.1.6). Catalysed by S-adenosylmethionine synthetase: ART_0946.
  O-Phospho-L-serine <=> N-[(2S)-2-Amino-2-carboxyethyl]-L-glutamate. O-Phospho-L-serine + L-Glutamate <=> N-[(2S)-2-Amino-2-carboxyethyl]-L-glutamate + Orthophosphate (R11705, EC 2.5.1.140). Catalysed by N-(2-amino-2-carboxyethyl)-L-glutamate synthase: ART_0389.
  L-Arogenate <=> L-Phenylalanine. L-Arogenate <=> L-Phenylalanine + H2O + CO2 (R00691, EC 4.2.1.51). Catalysed by prephenate dehydratase: ART_2588.
  trans,trans-Farnesyl diphosphate <=> di-trans,poly-cis-Undecaprenyl diphosphate. trans,trans-Farnesyl diphosphate + 8 Isopentenyl diphosphate <=> di-trans,poly-cis-Undecaprenyl diphosphate + 8 Diphosphate (R06447, EC 2.5.1.31). Catalysed by undecaprenyl diphosphate synthase: ART_0890.
  Acyl-carrier protein + Malonyl-CoA <=> Malonyl-[acyl-carrier protein]. Malonyl-CoA + Acyl-carrier protein <=> CoA + Malonyl-[acyl-carrier protein] (R01626, EC 2.3.1.39). Catalysed by [acyl-carrier-protein] S-malonyltransferase: ART_1150.
  Acetyl-CoA <=> Malonyl-CoA. ATP + Acetyl-CoA + HCO3- <=> ADP + Orthophosphate + Malonyl-CoA (R00742, EC 6.4.1.2). Catalysed by acetyl-CoA/propionyl-CoA/long-chain acyl-CoA carboxylase, biotin carboxylase, biotin carboxyl carrier protein: ART_3498, ART_4071.
  Acetaldehyde <=> Acetate. Acetaldehyde + NAD+ + H2O <=> Acetate + NADH + H+ (R00710, EC 1.2.1.3). Catalysed by aldehyde dehydrogenase (NAD+): ART_1021, ART_3676.
